AGORA2 Escherichia coli KTE7: Alanine and aspartate metabolism
Organism: Escherichia coli KTE7
12 reactions and 17 genes.

- L-alanine <=> D-alanine in the cytosol. Alanine Racemase (EC 5.1.1.1), encoded by 1169317.3.59.peg or 1169317.3.1992.peg.
- 2 D-alanine + ATP => ADP + D-Alanyl-D-alanine + H+ + phosphate in the cytosol. D-alanine--D-alanine ligase (EC 6.3.2.4), no gene assigned.
- D-alanine + FAD + H2O => FADH2 + Ammonium + Pyruvate in the cytosol. D-Amino acid dehydrogenase (EC 1.4.99.1), encoded by WP_001266907.1 or WAW_RS15620.
- N-acetyl-L-aspartate(2-) + H2O => Acetate + L-aspartate in the cytosol. N-Acetyl-L-Aspartate Amidohydrolase (EC 3.5.1.15), encoded by WAW_RS12650.
- L-aspartate + ATP + L-citrulline => AMP + N(omega)-(L-Arginino)succinate + H+ + Diphosphate in the cytosol. Argininosuccinate Synthase (EC 6.3.4.5), encoded by 1169317.3.4402_23.peg.
- N(omega)-(L-Arginino)succinate <=> L-arginine + Fumarate in the cytosol. Argininosuccinate Lyase (EC 4.3.2.1), encoded by 1169317.3.1748_25.peg or 1169317.3.5231_26.peg.
- L-aspartate + ATP + L-glutamine + H2O => AMP + L-asparagine + L-glutamate + H+ + Diphosphate in the cytosol. Asparagine Synthase (Glutamine-Hydrolysing) (EC 6.3.5.4), encoded by 1169317.3.1292_11.peg.
- L-aspartate + ATP + Ammonium <=> ADP + L-asparagine + H+ + phosphate in the cytosol. L Aspartate ammonia ligase ADP forming, encoded by WAW_RS05190.
- L-asparagine + H2O => L-aspartate + Ammonium in the cytosol. L-Asparagine Amidohydrolase / Cyanoamino Acid Metabolism / Nitrogen Metabolism Ec:3.5.1.1 Ec:3.5.1.38, encoded by 1169317.3.2627_16.peg or 1169317.3.4084_15.peg.
- L-aspartate + ATP + Ammonium => AMP + L-asparagine + H+ + Diphosphate in the cytosol. asparagine synthetase (EC 6.3.1.1), encoded by 1169317.3.5001.peg.
- L-aspartate => Fumarate + Ammonium in the cytosol. L-aspartase (EC 4.3.1.1), encoded by WAW_RS23725 or WP_000069437.1.
- 2-Oxoglutarate + L-aspartate <=> L-glutamate + Oxaloacetate in the cytosol. Aspartate Transaminase (EC 2.6.1.1), encoded by 1169317.3.1554.peg or 1169317.3.493.peg.